Transport, lysosomal in Homo sapiens
Subsystem of ASYNPD (opencobra/COBRA.papers), a genome-scale metabolic model of Homo sapiens. It holds 15 reactions.

1. 6-Glutamyl-10Fthf Transport, Lysosomal (10FTHF6GLUtl)
   10-Formyltetrahydrofolate-[Glu](6) [cytosol] → 10-Formyltetrahydrofolate-[Glu](6) [lysosome]
   Evidence: PMID 11375437
   Note: carrier-mediated transport - but which and how is unknown IT

2. 10-Formyltetrahydrofolate Lysosomal Transport via Diffusion (10FTHFtl)
   10-Formyltetrahydrofolate [cytosol] ⇌ 10-Formyltetrahydrofolate [lysosome]
   Evidence: PMID 11375437

3. 6-Glutamyl-Thf Transport, Lysosomal (6THFtl)
   Hexaglutamyl Folate (Thf) [cytosol] → Hexaglutamyl Folate (Thf) [lysosome]
   Evidence: PMID 11375437
   Note: carrier-mediated transport - but which and how is unknown IT

4. Transport of Coenzyme A (Diffusion), Lysosomal (COAtl)
   CoA [cytosol] ⇌ CoA [lysosome]
   Evidence: PMID 6313022

5. Transport of Dephospho Coenzyme A   via Diffusion, Lysosomal (DPCOAtl)
   Dephospho Coenzyme A [lysosome] ⇌ Dephospho Coenzyme A [cytosol]
   Evidence: PMID 6313022

6. Transport of Galactosyl Glucosyl Ceramide (GALGLUSIDEtl)
   Galactosyl Glucosyl Ceramide [cytosol] ⇌ Galactosyl Glucosyl Ceramide [lysosome]
   Note: unknown mechanism for transport - however must get to other intracellular compartments (e.g. lysosome for degradation) NJ

7. Galactose Efflux from Lysosome (GALtly)
   D-Galactose [lysosome] → D-Galactose [cytosol]
   Evidence: PMID 1751541, 8993166

8. Glucose Efflux from Lysosome (GLCtly)
   D-Glucose [lysosome] → D-Glucose [cytosol]
   Evidence: PMID 1751541, 8993166

9. Glutamate Transport, Lysosomal (GLUt7l)
   L-Glutamate [lysosome] → L-Glutamate [cytosol]

10. H2O Transport, Lysosomal (H2Otly)
   H2O [cytosol] ⇌ H2O [lysosome]

11. Fatty Acid Intracellular Transport (Rtotaltl)
   R Total [cytosol] ⇌ R Total [lysosome]
   Note: unknown mechanism for transport - carnitine transporters not found, unknown mechanism intracellularly, however there must be a mechanism for FA transport NJ

12. Sphingosine Intracellular Transport (SPHINGStl)
   Sphingosine [cytosol] ⇌ Sphingosine [lysosome]
   Note: unknown mechanism, however sphingosine manages to get in different compartments of cells. NOT presumed to be flip-flop. NJ

13. 5, 6, 7, 8-Tetrahydrofolate Transport, Diffusion, Lysosomal (THFtl)
   5,6,7,8-Tetrahydrofolate [cytosol] ⇌ 5,6,7,8-Tetrahydrofolate [lysosome]
   Evidence: PMID 11375437

14. Facilitated Diffusion (r1150)
   Orthophosphate [lysosome] → Orthophosphate [cytosol]
   Evidence: PMID 8691743

15. HMR 0769 (HMR_0769)
   D-Glucosyl-N-Acylsphingosine [cytosol] ⇌ D-Glucosyl-N-Acylsphingosine [lysosome]